ATPase in Yarrowia lipolytica CLIB122
Subsystem of blankName (JBiaggi/GECKO), a genome-scale metabolic model of Yarrowia lipolytica CLIB122. It holds 4 reactions and 14 genes.

reaction | equation | compartment | EC | gene rule | PMID
V-ATPase, Golgi | H+_p+1 [cytoplasm] + ATP [cytoplasm] + H2O [cytoplasm] + 0.00275299 prot_Q6C0I1 [cytoplasm] + 0.00659065 prot_Q6C1H5 [cytoplasm] + 0.00423137 prot_Q6C1K0 [cytoplasm] + 0.00273869 prot_Q6C3X5 [cytoplasm] + 0.00949933 prot_Q6C4E9 [cytoplasm] + 0.00230223 prot_Q6C5Q2 [cytoplasm] + 0.0154741 prot_Q6C6F6 [cytoplasm] + 0.00819927 prot_Q6C6K9 [cytoplasm] + 0.00480772 prot_Q6CAR5 [cytoplasm] + 0.00716617 prot_Q6CH91 [cytoplasm] + 0.0112018 prot_Q6CHD8 [cytoplasm] + 0.0021186 prot_W0TYM5 [cytoplasm] → ADP [cytoplasm] + 2 H+_p+1 [Golgi] + phosphate [cytoplasm] | several | - | YALI0A11143g and YALI0E11355g and YALI0D00583g and YALI0E08617g and YALI0A09900g and YALI0F15631g and YALI0E16192g and YALI0F24475g and YALI0F16181g and YALI0E31471g and YALI0E27346g and YALI0E09933g | -
V-ATPase, Golgi | H+_p+1 [cytoplasm] + ATP [cytoplasm] + H2O [cytoplasm] + 0.0151583 prot_Q6BZT1 [cytoplasm] + 0.0033691 prot_Q6C2A7 [cytoplasm] → ADP [cytoplasm] + 2 H+_p+1 [Golgi] + phosphate [cytoplasm] | several | - | YALI0F31119g and YALI0F09405g | -
V-ATPase, vacuole | H+_p+1 [cytoplasm] + ATP [cytoplasm] + H2O [cytoplasm] + 0.00275299 prot_Q6C0I1 [cytoplasm] + 0.00659065 prot_Q6C1H5 [cytoplasm] + 0.00423137 prot_Q6C1K0 [cytoplasm] + 0.00273869 prot_Q6C3X5 [cytoplasm] + 0.00949933 prot_Q6C4E9 [cytoplasm] + 0.00230223 prot_Q6C5Q2 [cytoplasm] + 0.0154741 prot_Q6C6F6 [cytoplasm] + 0.00819927 prot_Q6C6K9 [cytoplasm] + 0.00480772 prot_Q6CAR5 [cytoplasm] + 0.00716617 prot_Q6CH91 [cytoplasm] + 0.0112018 prot_Q6CHD8 [cytoplasm] + 0.0021186 prot_W0TYM5 [cytoplasm] → 2 H+_p+1 [vacuole] + ADP [cytoplasm] + phosphate [cytoplasm] | several | - | YALI0A11143g and YALI0E11355g and YALI0D00583g and YALI0E08617g and YALI0A09900g and YALI0F15631g and YALI0E16192g and YALI0F24475g and YALI0F16181g and YALI0E31471g and YALI0E27346g and YALI0E09933g | - Closed in the default model.
V-ATPase, vacuole | H+_p+1 [cytoplasm] + ATP [cytoplasm] + H2O [cytoplasm] + 0.0151583 prot_Q6BZT1 [cytoplasm] + 0.0033691 prot_Q6C2A7 [cytoplasm] → 2 H+_p+1 [vacuole] + ADP [cytoplasm] + phosphate [cytoplasm] | several | - | YALI0F31119g and YALI0F09405g | - Closed in the default model.

Genes: YALI0A11143g, YALI0E11355g, YALI0D00583g, YALI0E08617g, YALI0A09900g, YALI0F15631g, YALI0E16192g, YALI0F24475g, YALI0F16181g, YALI0E31471g, YALI0E27346g, YALI0E09933g, YALI0F31119g, YALI0F09405g